Fructose and mannose metabolism - Pseudomonas solani PSBB082
KEGG pathway psob00051
Organism: Pseudomonas solani PSBB082 (Prokaryotes > Bacteria > other Gammaproteobacteria > Pseudomonas)
Derived from the reference map by orthology, which does not show that the pathway is active here.
Only part of this genome's gene assignments is listed here.
Class: Metabolism > Carbohydrate metabolism

Reactions:
D-Glyceraldehyde 3-phosphate <=> Glycerone phosphate (R01015, EC 5.3.1.1). Catalysed by triosephosphate isomerase (TIM): tpiA (ACSC9U_29875).
